Pathway: Fatty acid metabolism - Weissella sagaensis
KEGG pathway wsa01212
Organism: Weissella sagaensis (Prokaryotes > Bacteria > Bacilli > Weissella)
Projected from a reference pathway through KEGG orthologs, so not all of it need apply to this organism.
Only part of this genome's gene assignments is listed here.
Class: Pathway map

## Reactions
  Acetyl-[acyl-carrier protein] + Malonyl-[acyl-carrier protein] => Acetoacetyl-[acp]. Acetyl-[acyl-carrier protein] + Malonyl-[acyl-carrier protein] <=> Acetoacetyl-[acp] + CO2 + Acyl-carrier protein (R04355, EC 2.3.1.179). Catalysed by 3-oxoacyl-[acyl-carrier-protein] synthase II: fabF (AB9G37_04620).
  Butyryl-[acp] + Malonyl-[acyl-carrier protein] => 3-Oxohexanoyl-[acp]. Butyryl-[acp] + Malonyl-[acyl-carrier protein] <=> 3-Oxohexanoyl-[acp] + CO2 + Acyl-carrier protein (R04952, EC 2.3.1.179). Catalysed by 3-oxoacyl-[acyl-carrier-protein] synthase II: fabF.
  Hexanoyl-[acp] + Malonyl-[acyl-carrier protein] => 3-Oxooctanoyl-[acp]. Hexanoyl-[acp] + Malonyl-[acyl-carrier protein] <=> 3-Oxooctanoyl-[acp] + CO2 + Acyl-carrier protein (R04957, EC 2.3.1.179). Catalysed by 3-oxoacyl-[acyl-carrier-protein] synthase II: fabF.
  Octanoyl-[acp] + Malonyl-[acyl-carrier protein] => 3-Oxodecanoyl-[acp]. Octanoyl-[acp] + Malonyl-[acyl-carrier protein] <=> 3-Oxodecanoyl-[acp] + CO2 + Acyl-carrier protein (R04960, EC 2.3.1.179). Catalysed by 3-oxoacyl-[acyl-carrier-protein] synthase II: fabF.
  Decanoyl-[acp] + Malonyl-[acyl-carrier protein] => 3-Oxododecanoyl-[acp]. Decanoyl-[acp] + Malonyl-[acyl-carrier protein] <=> 3-Oxododecanoyl-[acp] + CO2 + Acyl-carrier protein (R04963, EC 2.3.1.179). Catalysed by 3-oxoacyl-[acyl-carrier-protein] synthase II: fabF.
  Dodecanoyl-[acyl-carrier protein] + Malonyl-[acyl-carrier protein] => 3-Oxotetradecanoyl-[acp]. Dodecanoyl-[acyl-carrier protein] + Malonyl-[acyl-carrier protein] <=> 3-Oxotetradecanoyl-[acp] + CO2 + Acyl-carrier protein (R04726, EC 2.3.1.179). Catalysed by 3-oxoacyl-[acyl-carrier-protein] synthase II: fabF.
  Tetradecanoyl-[acp] + Malonyl-[acyl-carrier protein] => 3-Oxohexadecanoyl-[acp]. Tetradecanoyl-[acp] + Malonyl-[acyl-carrier protein] <=> 3-Oxohexadecanoyl-[acp] + CO2 + Acyl-carrier protein (R04968, EC 2.3.1.179). Catalysed by 3-oxoacyl-[acyl-carrier-protein] synthase II: fabF.
  Acetyl-CoA => Malonyl-CoA. ATP + Acetyl-CoA + HCO3- <=> ADP + Orthophosphate + Malonyl-CoA (R00742, EC 6.4.1.2). Catalysed by acetyl-CoA carboxylase, biotin carboxylase subunit: accC (AB9G37_04605); acetyl-CoA carboxylase carboxyl transferase subunit beta: accD (AB9G37_04600).
  Hexadecanoyl-[acp] => 3-Oxostearoyl-[acp]. Hexadecanoyl-[acp] + Malonyl-[acyl-carrier protein] <=> 3-Oxostearoyl-[acp] + Acyl-carrier protein + CO2 (R07762, EC 2.3.1.179). Catalysed by 3-oxoacyl-[acyl-carrier-protein] synthase II: fabF.

## Modules complete in this genome
  Fatty acid biosynthesis, elongation (M00083)
